Riboflavin metabolism - Lactiplantibacillus plantarum ST-III
KEGG pathway lps00740
Organism: Lactiplantibacillus plantarum ST-III (Prokaryotes > Bacteria > Bacilli > Lactiplantibacillus)
The steps and any description are KEGG's general ones. This genome's genes are matched to them by orthology.
Class: Metabolism > Metabolism of cofactors and vitamins

[Riboflavin biosynthesis, plants and bacteria, GTP => riboflavin/FMN/FAD (module M00125, complete in this genome)]
(1) GTP => 2,5-Diamino-6-(5-phospho-D-ribosylamino)pyrimidin-4(3H)-one. GTP + 4 H2O <=> Formate + 2,5-Diamino-6-(5-phospho-D-ribosylamino)pyrimidin-4(3H)-one + 2 Orthophosphate (R00425, EC 3.5.4.25). Catalysed by 3,4-dihydroxy 2-butanone 4-phosphate synthase / GTP cyclohydrolase II: ribA (LPST_C1154).
(2) 2,5-Diamino-6-(5-phospho-D-ribosylamino)pyrimidin-4(3H)-one => 5-Amino-6-(5'-phosphoribosylamino)uracil. 2,5-Diamino-6-(5-phospho-D-ribosylamino)pyrimidin-4(3H)-one + H2O <=> 5-Amino-6-(5'-phosphoribosylamino)uracil + Ammonia (R03459, EC 3.5.4.26). Catalysed by diaminohydroxyphosphoribosylaminopyrimidine deaminase / 5-amino-6-(5-phosphoribosylamino)uracil reductase: LPST_C1152.
(3) 5-Amino-6-(5'-phosphoribosylamino)uracil => 5-Amino-6-(5'-phospho-D-ribitylamino)uracil. 5-Amino-6-(5'-phospho-D-ribitylamino)uracil + NADP+ <=> 5-Amino-6-(5'-phosphoribosylamino)uracil + NADPH + H+ (R03458, EC 1.1.1.193). Catalysed by diaminohydroxyphosphoribosylaminopyrimidine deaminase / 5-amino-6-(5-phosphoribosylamino)uracil reductase: LPST_C1152.
(4) 5-Amino-6-(5'-phospho-D-ribitylamino)uracil => 5-Amino-6-(1-D-ribitylamino)uracil. 5-Amino-6-(5'-phospho-D-ribitylamino)uracil + H2O <=> 5-Amino-6-(1-D-ribitylamino)uracil + Orthophosphate (R07280, EC 3.1.3.104). Catalysed by 5-amino-6-(5-phospho-D-ribitylamino)uracil phosphatase: LPST_C1378.
(5) New starting compound: D-Ribulose 5-phosphate => L-3,4-Dihydroxybutan-2-one 4-phosphate. D-Ribulose 5-phosphate <=> L-3,4-Dihydroxybutan-2-one 4-phosphate + Formate (R07281, EC 4.1.99.12). Catalysed by 3,4-dihydroxy 2-butanone 4-phosphate synthase / GTP cyclohydrolase II: ribA.
(6) 5-Amino-6-(1-D-ribitylamino)uracil + L-3,4-Dihydroxybutan-2-one 4-phosphate => 6,7-Dimethyl-8-(D-ribityl)lumazine. 5-Amino-6-(1-D-ribitylamino)uracil + L-3,4-Dihydroxybutan-2-one 4-phosphate <=> 6,7-Dimethyl-8-(D-ribityl)lumazine + 2 H2O + Orthophosphate (R04457, EC 2.5.1.78). Catalysed by 6,7-dimethyl-8-ribityllumazine synthase: ribH (LPST_C1155).
(7) 6,7-Dimethyl-8-(D-ribityl)lumazine => Riboflavin. 2 6,7-Dimethyl-8-(D-ribityl)lumazine <=> Riboflavin + 5-Amino-6-(1-D-ribitylamino)uracil (R00066, EC 2.5.1.9). Catalysed by riboflavin synthase: LPST_C1153.
(8) Riboflavin => FMN. ATP + Riboflavin <=> ADP + FMN (R00549, EC 2.7.1.26). Catalysed by riboflavin kinase / FMN adenylyltransferase: ribC2 (LPST_C1621).
(9) FMN => FAD. ATP + FMN <=> Diphosphate + FAD (R00161, EC 2.7.7.2). Catalysed by riboflavin kinase / FMN adenylyltransferase: ribC2.

[Further reactions]
  FMN => Reduced FMN. Reduced FMN + NADP+ <=> FMN + NADPH + H+ (R05706, EC 1.5.1.38). Catalysed by FMN reductase (NADPH): LPST_C0651.
  Dimethylallyl diphosphate => Dimethylallyl phosphate. Dimethylallyl diphosphate + H2O <=> Dimethylallyl phosphate + Orthophosphate (R12896, EC 3.6.1.-). Catalysed by ADP-ribose diphosphatase: LPST_C1800, LPST_C2270.
  Prenol => Dimethylallyl phosphate. Prenol + ATP <=> Dimethylallyl phosphate + ADP (R12897, EC 2.7.1.-). Catalysed by hydroxyethylthiazole kinase: thiM (LPST_C0092).

[Compounds on the reference map, across all species]
FAD; GTP; FMN; D-Ribulose 5-phosphate; Dimethylallyl diphosphate; Riboflavin; Ribitol; Reduced riboflavin; 5-Amino-6-(5'-phosphoribosylamino)uracil; 2,5-Diamino-6-(5-phospho-D-ribosylamino)pyrimidin-4(3H)-one; FADH2; Prenol; Lumichrome; Reduced FMN; Dimethylbenzimidazole; 6,7-Dimethyl-8-(D-ribityl)lumazine; 5-Amino-6-(5'-phospho-D-ribitylamino)uracil; 5-Amino-6-(1-D-ribitylamino)uracil; 7-Hydroxy-6-methyl-8-ribityllumazine; L-3,4-Dihydroxybutan-2-one 4-phosphate; 2-Amino-5-formylamino-6-(5-phospho-D-ribosylamino)pyrimidin-4(3H)-one; 2,5-Diamino-6-(5-phospho-D-ribitylamino)pyrimidin-4(3H)-one; Dimethylallyl phosphate; Prenylated FMNH2

[Modules complete in this genome]
  Riboflavin biosynthesis, plants and bacteria, GTP => riboflavin/FMN/FAD (M00125)

[Related pathways]
  Pentose phosphate pathway; Pentose and glucuronate interconversions; Purine metabolism; Porphyrin metabolism; Terpenoid backbone biosynthesis
